Gut microbiome atlas model msp_0884: Histidine metabolism
Organism: Veillonella atypica (metagenomic species pangenome msp_0884)
10 reactions.
The model file names no subsystems; reactions are grouped by the subsystem or pathway that their identifiers have in BiGG, VMH, KEGG or MetaCyc, so a group may be only a fragment of its pathway.

1. 1-(5-Phospho-D-ribosyl)-ATP:pyrophosphate phosphoribosyl-transferase, EC 2.4.2.17
   ATP + PRPP → PPi + Phosphoribosyl-ATP  (cytosol)

2. Phosphoribosyl-ATP pyrophosphohydrolase, EC 3.6.1.31
   H2O + Phosphoribosyl-ATP → PPi + Phosphoribosyl-AMP  (cytosol)

3. 1-(5-phospho-D-ribosyl)-AMP 1,6-hydrolase, EC 3.5.4.19
   H2O + Phosphoribosyl-AMP ⇌ phosphoribosylformiminoaicar-phosphate  (cytosol)

4. N-(5'-Phospho-D-ribosylformimino)-5-amino-1-, EC 5.3.1.16
   phosphoribosylformiminoaicar-phosphate ⇌ phosphoribulosylformimino-AICAR-phosphate  (cytosol)

5. Imidazole-glycerol-3-phosphate synthase, EC 2.4.2.-, 4.1.3.-, 4.3.2.10
   L-Glutamine + phosphoribulosylformimino-AICAR-phosphate → L-Glutamate + H+ + D-erythro-imidazol-glycerol-phosphate + AICAR  (cytosol)

6. 5-Formiminotetrahydrofolate:L-glutamate N-formiminotransferase, EC 2.1.2.5
   L-Glutamate + 5-Formiminotetrahydrofolate ⇌ Tetrahydrofolate + N-Formimino-L-glutamate  (cytosol)

7. 5-Amino-2-oxopentanoate:2-oxoglutarate aminotransferase, EC 2.6.1.9
   2-Oxoglutarate + L-histidinol-phosphate ⇌ L-Glutamate + imidazole acetol-phosphate  (cytosol)

8. D-erythro-1-(Imidazol-4-yl)glycerol 3-phosphate hydro-lyase, EC 4.2.1.19
   D-erythro-imidazol-glycerol-phosphate → H2O + imidazole acetol-phosphate  (cytosol)

9. L-Histidinol-phosphate phosphohydrolase, EC 3.1.3.15
   H2O + L-histidinol-phosphate → Phosphate + H+ + L-Histidinol  (cytosol)

10. Imidazole acetaldehyde:NAD+ oxidoreductase, EC 1.2.1.3
   H2O + NAD + Imidazole acetaldehyde → NADH + 2 H+ + 4-Imidazoleacetate  (cytosol)